1006543.3 (emmamglass/PATHGENN): Alanine, aspartate and glutamate metabolism
Organism: Staphylococcus aureus subsp. aureus T0131
17 reactions and 22 genes.
The model file names no subsystems; reactions are grouped by the subsystem or pathway that their identifiers have in BiGG, VMH, KEGG or MetaCyc, so a group may be only a fragment of its pathway.
Gene identifiers with a prefix, such as sut:SAT0131_01567, appear to be sequence matches in KEGG and can belong to other species.

reaction | equation | compartment | EC | gene rule | PMID
ASNN | L-Asparagine + H2O → L-Aspartate + NH3 | cytosol | 3.5.1.1, 3.5.1.38 | sut:SAT0131_01567 or lec:LGMK_02530 | -
2-oxoglutarate-glutamate aminotransferase | 2-Oxoglutarate + L-Aspartate ⇌ L-Glutamate + Oxaloacetate | cytosol | 2.6.1.1 | tphg:FUT81_09625 | -
GOGAT | NADP + 2 L-Glutamate ⇌ NADPH + 2-Oxoglutarate + L-Glutamine + H+ | cytosol | 1.4.1.13 | sut:SAT0131_00513 or sam:MW0427 | -
Glutamate Dehydrogenase 2 | H2O + NADP + L-Glutamate ⇌ NADPH + NH3 + 2-Oxoglutarate + H+ | cytosol | 1.4.1.3, 1.4.1.4 | sut:SAT0131_00513 or sam:MW0427 | -
L-Glutamate:NAD+ oxidoreductase (deaminating) | H2O + NAD + L-Glutamate ⇌ NADH + NH3 + 2-Oxoglutarate + H+ | cytosol | 1.4.1.2, 1.4.1.3, 1.4.1.4 | sau:SA0819 | -
2-Oxoglutaramate amidohydrolase | 2-Oxoglutaramate + H2O ⇌ NH3 + 2-Oxoglutarate | cytosol | 3.5.1.-, 3.5.1.111, 3.5.1.3 | sac:SACOL2021 | -
Gaba Transaminase | 2-Oxoglutarate + GABA ⇌ L-Glutamate + 4-Oxobutanoate | cytosol | 2.6.1.19 | sar:SAR2682 | -
Glutamate-Ammonia Ligase | ATP + NH3 + L-Glutamate → ADP + Phosphate + L-Glutamine + H+ | cytosol | 6.3.1.2 | sam:MW1192 | -
GLUN | H2O + L-Glutamine → NH3 + L-Glutamate | cytosol | 3.5.1.2, 3.5.1.38, 6.3.5.4 | sas:SAS1137 or haxi:HAALTHF_04080n or sau:SA1045 | -
(S)-1-Pyrroline-5-Carboxylate:Nadp+ Oxidoreductase | 2 H2O + NADP + 1-Pyrroline-5-carboxylate ⇌ NADPH + L-Glutamate + H+ | cytosol | 1.5.1.12 | let:O77CONTIG1_03057 or sau:SA2341 | -
1-Pyrroline-5-Carboxylate Dehydrogenase | 2 H2O + NAD + 1-Pyrroline-5-carboxylate ⇌ NADH + L-Glutamate + H+ | cytosol | 1.5.1.12 | let:O77CONTIG1_03057 or sau:SA2341 | -
Glucosamine--Fructose-6-Phosphate Aminotransferase (Isomerizing) | L-Glutamine + D-fructose-6-phosphate ⇌ L-Glutamate + D-Glucosamine phosphate | cytosol | 2.6.1.16 | sam:MW2080 | -
2-Oxosuccinamate amidohydrolase | 2-Oxosuccinamate + H2O ⇌ NH3 + Oxaloacetate | cytosol | 3.5.1.-, 3.5.1.3 | sac:SACOL2021 | -
ARGSS | ATP + L-Aspartate + Citrulline → PPi + AMP + 2 H+ + L-Argininosuccinate | cytosol | 6.3.4.5 | sau:SA0822 | -
2-(Nomega-L-arginino)succinate arginine-lyase (fumarate-forming) | L-Argininosuccinate ⇌ Fumarate + L-Arginine | cytosol | 4.3.2.1 | sau:SA0821 or cbol:CGC65_22565 | -
L-Alanine:NAD+ oxidoreductase (deaminating) | H2O + NAD + L-Alanine ⇌ NADH + NH3 + Pyruvate + H+ | cytosol | 1.4.1.1 | sau:SA1272 or ave:Arcve_0937 or sah:SaurJH1_1800 | -
Alanine--Glyoxylate Aminotransferase | L-Alanine + Glyoxalate ⇌ Pyruvate + Glycine | cytosol | 2.6.1.44 | par:Psyc_1388 | -

Genes: sut:SAT0131_01567, lec:LGMK_02530, sut:SAT0131_00513, sam:MW0427, sas:SAS1137, haxi:HAALTHF_04080n, sau:SA1045, sau:SA0819, sau:SA0821, cbol:CGC65_22565, sau:SA1272, ave:Arcve_0937, sah:SaurJH1_1800, tphg:FUT81_09625, sam:MW1192, let:O77CONTIG1_03057, sau:SA2341, sam:MW2080, par:Psyc_1388, sac:SACOL2021, sau:SA0822, sar:SAR2682